filtered-Reactions.tbl (DriesClose/Validation-PaRMMoSaHN): UDP-N-acetyl-D-glucosamine biosynthesis I
Organism: an organism or community that the file does not name
9 reactions and 4 genes.

reaction | equation | compartment | EC | gene rule | PMID
rxn00558_c0: D-glucose-6-phosphate aldose-ketose-isomerase | D-glucose-6-phosphate <-> D-fructose-6-phosphate | cytosol | 5.3.1.9 | BCPNCO_13750 | -
rxn00555_c0: L-glutamine:D-fructose-6-phosphate isomerase (deaminating) | L-Glutamine + D-fructose-6-phosphate <-> L-Glutamate + D-Glucosamine phosphate | cytosol | 2.6.1.16, 5.3.1.19 | BCPNCO_00925 | -
rxn15064_c0: L-glutamine:D-fructose-6-phosphate isomerase (deaminating) | L-Glutamine + 6-O-phosphonato-beta-D-fructofuranose <-> L-Glutamate + D-Glucosamine phosphate | cytosol | 2.6.1.16, 5.3.1.19 | BCPNCO_00925 | -
rxn01485_c0: D-Glucosamine 1-phosphate 1,6-phosphomutase | D-Glucosamine1-phosphate <-> D-Glucosamine phosphate | cytosol | 5.4.2.10 | BCPNCO_02660 | -
rxn02380_c0: beta-D-Glucose 6-phosphate ketol-isomerase | beta-D-Glucose 6-phosphate <-> D-fructose-6-phosphate | cytosol | 5.3.1.9 | BCPNCO_13750 | -
rxn01977_c0: alpha-D-Glucose 6-phosphate ketol-isomerase | D-glucose-6-phosphate <-> beta-D-Glucose 6-phosphate | cytosol | 5.3.1.9 | BCPNCO_13750 | -
rxn03638_c0: Acetyl-CoA:D-glucosamine-1-phosphate N-acetyltransferase | Acetyl-CoA + D-Glucosamine1-phosphate -> H+ + CoA + N-Acetyl-D-glucosamine1-phosphate | cytosol | 2.3.1.157 | BCPNCO_16470 | -
rxn00293_c0: UTP:N-acetyl-alpha-D-glucosamine-1-phosphate uridylyltransferase | UTP + N-Acetyl-D-glucosamine1-phosphate <-> PPi + UDP-N-acetylglucosamine | cytosol | 2.7.7.23 | BCPNCO_16470 | -
rxn15364_c0: alpha-D-Glucose 6-phosphate ketol-isomerase | 6-O-phosphonato-alpha-D-glucopyranose <-> 6-O-phosphonato-beta-D-fructofuranose | cytosol | 5.3.1.9 | BCPNCO_13750 | -